Transport, extracellular in Clostridioides difficile CD196 (part 1 of 2)
Subsystem of CD196 (qBioTurin/EpiCell_CDifficile), a genome-scale metabolic model of Clostridioides difficile CD196. It holds 172 reactions and 190 genes.

1. 1,2 diacylglycerol transport (extracellular to cytoplasm, n-C18:0)
   1,2-Diacyl-sn-glycerol (dioctadecanoyl, n-C18:0) [extracellular space] => 1,2-Diacyl-sn-glycerol (dioctadecanoyl, n-C18:0) [cytosol]

2. 1,3-propanediol transporter via diffusion
   Propane-1,3-diol [extracellular space] <=> Propane-1,3-diol [cytosol]

3. 2-methylbutyrate transport via proton symport
   2-methylbutyrate [extracellular space] + H+ [extracellular space] <=> H+ [cytosol] + 2-methylbutyrate [cytosol]

4. (3,4-dihydroxyphenyl)acetate transport in via proton symport reversible
   H+ [extracellular space] + (3,4-dihydroxyphenyl)acetate [extracellular space] <=> H+ [cytosol] + (3,4-dihydroxyphenyl)acetate [cytosol]

5. 4-methylcatechol transport via proton symport
   H+ [extracellular space] + 4-Methylcatechol [extracellular space] <=> H+ [cytosol] + 4-Methylcatechol [cytosol]

6. 5-Aminopentanoate transport via proton symport
   H+ [extracellular space] + 5-Aminopentanoate [extracellular space] <=> H+ [cytosol] + 5-Aminopentanoate [cytosol]

7. 4-aminobutyrate reversible transport in via proton symport
   H+ [extracellular space] + 4-Aminobutanoate [extracellular space] <=> H+ [cytosol] + 4-Aminobutanoate [cytosol]

8. acetaldehyde reversible transport
   acetaldehyde [extracellular space] <=> acetaldehyde [cytosol]

9. N-Acetyl-D-glucosamine transport via PEP:Pyr PTS
   N-acetyl-D-glucosamine [extracellular space] + Phosphoenolpyruvate [cytosol] => N-acetyl-D-glucosamine 6-phosphate(2-) [cytosol] + pyruvate [cytosol]
   Genes: (645462.11.peg.3061 or 645462.11.peg.3048) and 645462.11.peg.2753 and (645462.11.peg.3061 or 645462.11.peg.3048)

10. pyruvate reversible transport via proton symport
   H+ [extracellular space] + pyruvate [extracellular space] <=> H+ [cytosol] + pyruvate [cytosol]

11. acetate transporter
   acetate [extracellular space] <=> acetate [cytosol]

12. Adenosylcobalamin transport via ABC system
   H2O [cytosol] + ATP [cytosol] + Adenosylcobalamin [extracellular space] => H+ [cytosol] + phosphate [cytosol] + ADP [cytosol] + Adenosylcobalamin [cytosol]
   Genes: 645462.11.peg.2949 and (645462.11.peg.2950 or 645462.11.peg.2952) and 645462.11.peg.2953

13. L-alanyl-L-aspartate transport via ABC system
   H2O [cytosol] + ATP [cytosol] + L-alanyl-L-aspartate [extracellular space] => H+ [cytosol] + phosphate [cytosol] + ADP [cytosol] + L-alanyl-L-aspartate [cytosol]
   Genes: (645462.11.peg.849 or 645462.11.peg.2667) or (645462.11.peg.848 or 645462.11.peg.2668) or (645462.11.peg.2666 or 645462.11.peg.850) or (645462.11.peg.2670 or 645462.11.peg.847)

14. L-alanyl-L-glutamine transport via ABC system
   H2O [cytosol] + ATP [cytosol] + L-alanyl-L-glutamine [extracellular space] => H+ [cytosol] + phosphate [cytosol] + ADP [cytosol] + L-alanyl-L-glutamine [cytosol]
   Genes: (645462.11.peg.849 or 645462.11.peg.2667) or (645462.11.peg.848 or 645462.11.peg.2668) or (645462.11.peg.2666 or 645462.11.peg.850) or (645462.11.peg.2670 or 645462.11.peg.847)

15. L-alanyl-L-glutamate transport via ABC system
   H2O [cytosol] + ATP [cytosol] + L-alanyl-L-glutamate [extracellular space] => H+ [cytosol] + phosphate [cytosol] + ADP [cytosol] + L-alanyl-L-glutamate [cytosol]
   Genes: (645462.11.peg.849 or 645462.11.peg.2667) or (645462.11.peg.848 or 645462.11.peg.2668) or (645462.11.peg.2666 or 645462.11.peg.850) or (645462.11.peg.2670 or 645462.11.peg.847)

16. L-alanylglycine transport via ABC system
   H2O [cytosol] + ATP [cytosol] + L-alanylglycine [extracellular space] => H+ [cytosol] + phosphate [cytosol] + ADP [cytosol] + L-alanylglycine [cytosol]
   Genes: (645462.11.peg.849 or 645462.11.peg.2667) or (645462.11.peg.848 or 645462.11.peg.2668) or (645462.11.peg.2666 or 645462.11.peg.850) or (645462.11.peg.2670 or 645462.11.peg.847)

17. L-alanyl-L-histidine transport via ABC system
   H2O [cytosol] + ATP [cytosol] + L-alanyl-L-histidine [extracellular space] => H+ [cytosol] + phosphate [cytosol] + ADP [cytosol] + L-alanyl-L-histidine [cytosol]
   Genes: (645462.11.peg.849 or 645462.11.peg.2667) or (645462.11.peg.848 or 645462.11.peg.2668) or (645462.11.peg.2666 or 645462.11.peg.850) or (645462.11.peg.2670 or 645462.11.peg.847)

18. L-alanyl-L-leucine transport via ABC system
   H2O [cytosol] + ATP [cytosol] + L-alanyl-L-leucine [extracellular space] => H+ [cytosol] + phosphate [cytosol] + ADP [cytosol] + L-alanyl-L-leucine [cytosol]
   Genes: (645462.11.peg.849 or 645462.11.peg.2667) or (645462.11.peg.848 or 645462.11.peg.2668) or (645462.11.peg.2666 or 645462.11.peg.850) or (645462.11.peg.2670 or 645462.11.peg.847)

19. L-alanyl-L-threonine transport via ABC system
   H2O [cytosol] + ATP [cytosol] + L-alanyl-L-threonine [extracellular space] => H+ [cytosol] + phosphate [cytosol] + ADP [cytosol] + L-alanyl-L-threonine [cytosol]
   Genes: (645462.11.peg.849 or 645462.11.peg.2667) or (645462.11.peg.848 or 645462.11.peg.2668) or (645462.11.peg.2666 or 645462.11.peg.850) or (645462.11.peg.2670 or 645462.11.peg.847)

20. L-alanine reversible transport via proton symport
   H+ [extracellular space] + L-alanine [extracellular space] <=> H+ [cytosol] + L-alanine [cytosol]
   Genes: 645462.11.peg.1715

21. Allatoin transport in via proton symport
   H+ [extracellular space] + Allantoin [extracellular space] <=> H+ [cytosol] + Allantoin [cytosol]
   Genes: 645462.11.peg.1737

22. arbutin transport via PEP:Pyr PTS
   Phosphoenolpyruvate [cytosol] + Arbutin [extracellular space] => Arbutin 6-phosphate [cytosol] + pyruvate [cytosol]
   Genes: (645462.11.peg.388 or 645462.11.peg.810 or 645462.11.peg.3078 or 645462.11.peg.3096 or 645462.11.peg.3057) and 645462.11.peg.2753 and (645462.11.peg.388 or 645462.11.peg.810 or 645462.11.peg.3078 or 645462.11.peg.3096 or 645462.11.peg.3057) and (645462.11.peg.388 or 645462.11.peg.810 or 645462.11.peg.3078 or 645462.11.peg.3096 or 645462.11.peg.3057)

23. L-arabinose transport via ABC system, EC 3.6.3.17
   H2O [cytosol] + ATP [cytosol] + L-arabinose [extracellular space] => H+ [cytosol] + phosphate [cytosol] + ADP [cytosol] + L-arabinose [cytosol]
   Genes: 645462.11.peg.2450

24. L arginine transport in via proton symport
   H+ [extracellular space] + L-argininium(1+) [extracellular space] => H+ [cytosol] + L-argininium(1+) [cytosol]

25. Y+LAT2 Utilized transport
   Ornithine [cytosol] + L-argininium(1+) [extracellular space] <=> L-argininium(1+) [cytosol] + Ornithine [extracellular space]
   Genes: 645462.11.peg.1728 or 645462.11.peg.3060

26. L-asparagine reversible transport via proton symport
   H+ [extracellular space] + L-asparagine [extracellular space] <=> H+ [cytosol] + L-asparagine [cytosol]

27. arsenite transport via diffusion
   arsenite [extracellular space] <=> arsenite [cytosol]
   Genes: 645462.11.peg.1714

28. Arsenate transport via permease
   arsenate [extracellular space] <=> arsenate [cytosol]
   Genes: 645462.11.peg.1714

29. L-aspartate reversible transport via proton symport
   H+ [extracellular space] + L-aspartate(1-) [extracellular space] <=> H+ [cytosol] + L-aspartate(1-) [cytosol]

30. Transport of (R)-3-hydroxybutanoate [extraorganism-cytosol](passive)
   (R)-3-hydroxybutyrate [extracellular space] <=> (R)-3-hydroxybutyrate [cytosol]
   Genes: 645462.11.peg.795 or 645462.11.peg.2676

31. Biotin transport via ABC system
   H2O [cytosol] + ATP [cytosol] + Biotin [extracellular space] => H+ [cytosol] + phosphate [cytosol] + ADP [cytosol] + Biotin [cytosol]
   Genes: 645462.11.peg.2924

32. butanesulfonate transport via ABC system
   H2O [cytosol] + ATP [cytosol] + butanesulfonate [extracellular space] => H+ [cytosol] + phosphate [cytosol] + ADP [cytosol] + butanesulfonate [cytosol]
   Genes: (645462.11.peg.1417 or 645462.11.peg.2348 or 645462.11.peg.2941) and (645462.11.peg.1415 or 645462.11.peg.2943) and (645462.11.peg.1416 or 645462.11.peg.2942 or 645462.11.peg.922)

33. Butyrate transport via proton symport, reversible
   H+ [extracellular space] + butyrate [extracellular space] <=> H+ [cytosol] + butyrate [cytosol]

34. Calcium transport via proton antiport, irreversible
   H+ [cytosol] + calcium(2+) [extracellular space] => H+ [extracellular space] + calcium(2+) [cytosol]

35. Cob(1)alamin transport via ABC system, EC 3.6.3.33
   H2O [cytosol] + ATP [cytosol] + Cob(I)alamin [extracellular space] => H+ [cytosol] + phosphate [cytosol] + ADP [cytosol] + Cob(I)alamin [cytosol]
   Genes: 645462.11.peg.2949 and (645462.11.peg.2950 or 645462.11.peg.2952) and 645462.11.peg.2953

36. Cob(II)alamin transport via ABC system
   H2O [cytosol] + ATP [cytosol] + Cob(II)alamin [extracellular space] => H+ [cytosol] + phosphate [cytosol] + ADP [cytosol] + Cob(II)alamin [cytosol]
   Genes: 645462.11.peg.2949 and (645462.11.peg.2950 or 645462.11.peg.2952) and 645462.11.peg.2953

37. cadmium transport out via ABC system, EC 3.6.3.3, 3.6.3.46
   H2O [cytosol] + ATP [cytosol] + Cadmium [cytosol] => H+ [cytosol] + phosphate [cytosol] + ADP [cytosol] + Cadmium [extracellular space]
   Genes: 645462.11.peg.1651 or 645462.11.peg.562

38. cellobiose transport via PEPPyr PTS
   Phosphoenolpyruvate [cytosol] + cellobiose [extracellular space] => pyruvate [cytosol] + 6-Phospho-beta-D-glucosyl-(1,4)-D-glucose [cytosol]
   Genes: (645462.11.peg.3685 or 645462.11.peg.1615 or 645462.11.peg.151 or 645462.11.peg.2898 or 645462.11.peg.3041 or 645462.11.peg.3427) or ((645462.11.peg.3682 or 645462.11.peg.855 or 645462.11.peg.2897 or 645462.11.peg.3040 or 645462.11.peg.3687 or 645462.11.peg.3426 or 645462.11.peg.3001 or 645462.11.peg.152) and (645462.11.peg.2894 or 645462.11.peg.3684 or 645462.11.peg.3039 or 645462.11.peg.150 or 645462.11.peg.3428 or 645462.11.peg.856))

39. L-cysteinylglycine transport via ABC system
   H2O [cytosol] + ATP [cytosol] + L-cysteinylglycine [extracellular space] => H+ [cytosol] + phosphate [cytosol] + ADP [cytosol] + L-cysteinylglycine [cytosol]
   Genes: (645462.11.peg.849 or 645462.11.peg.2667) or (645462.11.peg.848 or 645462.11.peg.2668) or (645462.11.peg.2666 or 645462.11.peg.850) or (645462.11.peg.2670 or 645462.11.peg.847)

40. methanethiol diffusion
   Methanethiol [cytosol] <=> Methanethiol [extracellular space]

41. CO2 transporter via diffusion
   CO2 [extracellular space] <=> CO2 [cytosol]

42. cobalt transport in/out via permease (no H+)
   Co2+ [cytosol] <=> Co2+ [extracellular space]
   Genes: 645462.11.peg.1860 or 645462.11.peg.2109

43. chromate transport out via proton antiport
   H+ [extracellular space] + chromate [cytosol] <=> H+ [cytosol] + chromate [extracellular space]
   Genes: 645462.11.peg.3317 or 645462.11.peg.3318

44. cytosine transport in via proton symport
   H+ [extracellular space] + cytosine [extracellular space] => H+ [cytosol] + cytosine [cytosol]
   Genes: (645462.11.peg.2737) or 645462.11.peg.1737

45. L-cysteine reversible transport via proton symport
   H+ [extracellular space] + L-cysteine [extracellular space] <=> H+ [cytosol] + L-cysteine [cytosol]

46. D-alanine transport via proton symport
   H+ [extracellular space] + D-alanine [extracellular space] <=> H+ [cytosol] + D-alanine [cytosol]
   Genes: 645462.11.peg.1715

47. 2-dehydro-3-deoxy-D-gluconate transport via proton symport, reversible
   H+ [extracellular space] + 2-Dehydro-3-deoxy-D-gluconate [extracellular space] <=> H+ [cytosol] + 2-Dehydro-3-deoxy-D-gluconate [cytosol]
   Genes: 645462.11.peg.2884 or 645462.11.peg.2958

48. Deoxyguanosine transport via proton symport reversible
   H+ [extracellular space] + Deoxyguanosine [extracellular space] <=> H+ [cytosol] + Deoxyguanosine [cytosol]

49. Deoxyribose transport via ABC system
   H2O [cytosol] + ATP [cytosol] + 2-deoxy-D-ribose [extracellular space] => H+ [cytosol] + phosphate [cytosol] + ADP [cytosol] + 2-deoxy-D-ribose [cytosol]
   Genes: (645462.11.peg.1601 or 645462.11.peg.324) and (645462.11.peg.1599 or 645462.11.peg.325) and (645462.11.peg.1600 or 645462.11.peg.326)

50. D-lactate transport via proton symport
   H+ [extracellular space] + (R)-lactate [extracellular space] <=> H+ [cytosol] + (R)-lactate [cytosol]

51. Ethanolamine transport in via proton symport
   H+ [extracellular space] + etha [extracellular space] => H+ [cytosol] + Ethanolamine [cytosol]
   Genes: 645462.11.peg.1905 or 645462.11.peg.732

52. ethanesulfonate transport via ABC system
   H2O [cytosol] + ATP [cytosol] + ethanesulfonate [extracellular space] => H+ [cytosol] + phosphate [cytosol] + ADP [cytosol] + ethanesulfonate [cytosol]
   Genes: (645462.11.peg.1417 or 645462.11.peg.2348 or 645462.11.peg.2941) and (645462.11.peg.1415 or 645462.11.peg.2943) and (645462.11.peg.1416 or 645462.11.peg.2942 or 645462.11.peg.922)

53. ethanol reversible transport
   ethanol [extracellular space] <=> ethanol [cytosol]

54. iron (II) transport via ABC system
   H2O [cytosol] + ATP [cytosol] + Fe2+ [extracellular space] => H+ [cytosol] + phosphate [cytosol] + ADP [cytosol] + Fe2+ [cytosol]
   Genes: 645462.11.peg.3289 or 645462.11.peg.1454 or 645462.11.peg.1412

55. iron (III) transport via ABC system, EC 3.6.3.30
   H2O [cytosol] + ATP [cytosol] + Fe3+ [extracellular space] => H+ [cytosol] + phosphate [cytosol] + ADP [cytosol] + Fe3+ [cytosol]

56. Ferrichrome transport via ABC module
   H2O [cytosol] + ATP [cytosol] + Ferrichrome [extracellular space] => H+ [cytosol] + phosphate [cytosol] + ADP [cytosol] + Ferrichrome [cytosol]
   Genes: 645462.11.peg.1664 and 645462.11.peg.1663 and (645462.11.peg.1662 or 645462.11.peg.1661)

57. formate transport in via proton symport
   H+ [extracellular space] + Formate [extracellular space] <=> H+ [cytosol] + Formate [cytosol]
   Genes: 645462.11.peg.2216 or 645462.11.peg.3384

58. D-fructose transport via PEP:Pyr PTS
   Phosphoenolpyruvate [cytosol] + D-Fructose [extracellular space] => pyruvate [cytosol] + D-Fructose 1-phosphate [cytosol]
   Genes: 645462.11.peg.2753 and (645462.11.peg.2255 or 645462.11.peg.226 or 645462.11.peg.3105 or 645462.11.peg.2560) and (645462.11.peg.227 or 645462.11.peg.2968 or 645462.11.peg.2255 or 645462.11.peg.3105 or 645462.11.peg.2560) and (645462.11.peg.2255 or 645462.11.peg.2969 or 645462.11.peg.2483 or 645462.11.peg.225 or 645462.11.peg.3105 or 645462.11.peg.2560)

59. Galactitol transport via PEP:Pyr PTS
   Phosphoenolpyruvate [cytosol] + galactitol [extracellular space] => pyruvate [cytosol] + Galactitol 1-phosphate [cytosol]
   Genes: (645462.11.peg.45 or 645462.11.peg.2266 or 645462.11.peg.2304) and 645462.11.peg.2753 and (645462.11.peg.44 or 645462.11.peg.2267 or 645462.11.peg.2305 or 645462.11.peg.1011) and (645462.11.peg.2306 or 645462.11.peg.2268 or 645462.11.peg.43)

60. D-galactose transport via ABC system, EC 3.6.3.17
   H2O [cytosol] + ATP [cytosol] + D-Galactose [extracellular space] => H+ [cytosol] + phosphate [cytosol] + ADP [cytosol] + D-Galactose [cytosol]

61. D-glucosamine transport via PEP:Pyr PTS
   Phosphoenolpyruvate [cytosol] + D-Glucosamine [extracellular space] => pyruvate [cytosol] + D-Glucosamine 6-phosphate [cytosol]
   Genes: 645462.11.peg.2753

62. Glycoaldehydye reversible transport
   glycolaldehyde [extracellular space] <=> glycolaldehyde [cytosol]

63. D-glucose transport via ABC system, EC 3.6.3.17
   H2O [cytosol] + ATP [cytosol] + D-glucose [extracellular space] => H+ [cytosol] + phosphate [cytosol] + ADP [cytosol] + D-glucose [cytosol]
   Genes: 645462.11.peg.2450

64. D-glucose transport via PEP:Pyr PTS
   Phosphoenolpyruvate [cytosol] + D-glucose [extracellular space] => D-Glucose 6-phosphate [cytosol] + pyruvate [cytosol]
   Genes: (645462.11.peg.2663 and 645462.11.peg.2663 and 645462.11.peg.2753 and (645462.11.peg.3010 or 645462.11.peg.2509 or 645462.11.peg.3063 or 645462.11.peg.2980)) or ((645462.11.peg.1258 or 645462.11.peg.3013 or 645462.11.peg.2507 or 645462.11.peg.2983) and (645462.11.peg.1258 or 645462.11.peg.3013 or 645462.11.peg.2507 or 645462.11.peg.2983)) or (645462.11.peg.2663 and 645462.11.peg.2663 and (645462.11.peg.3010 or 645462.11.peg.2509 or 645462.11.peg.3063 or 645462.11.peg.2980))

65. L-glutamine reversible transport via proton symport
   H+ [extracellular space] + L-glutamine [extracellular space] <=> H+ [cytosol] + L-glutamine [cytosol]

66. L-glutamate transport via proton symport, reversible
   H+ [extracellular space] + L-glutamate(1-) [extracellular space] <=> H+ [cytosol] + L-glutamate(1-) [cytosol]
   Genes: 645462.11.peg.2690

67. Glycyl-L-asparagine transport via ABC system
   H2O [cytosol] + ATP [cytosol] + Glycyl-L-asparagine [extracellular space] => H+ [cytosol] + phosphate [cytosol] + ADP [cytosol] + Glycyl-L-asparagine [cytosol]
   Genes: (645462.11.peg.849 or 645462.11.peg.2667) or (645462.11.peg.848 or 645462.11.peg.2668) or (645462.11.peg.2666 or 645462.11.peg.850) or (645462.11.peg.2670 or 645462.11.peg.847)

68. Glycyl-L-aspartate transport via ABC system
   H2O [cytosol] + ATP [cytosol] + Glycyl-L-aspartate [extracellular space] => H+ [cytosol] + phosphate [cytosol] + ADP [cytosol] + Glycyl-L-aspartate [cytosol]
   Genes: (645462.11.peg.849 or 645462.11.peg.2667) or (645462.11.peg.848 or 645462.11.peg.2668) or (645462.11.peg.2666 or 645462.11.peg.850) or (645462.11.peg.2670 or 645462.11.peg.847)

69. Glycine betaine transport via ABC system
   H2O [cytosol] + ATP [cytosol] + glycine betaine [extracellular space] => H+ [cytosol] + phosphate [cytosol] + ADP [cytosol] + glycine betaine [cytosol]
   Genes: 645462.11.peg.3224 or 645462.11.peg.898

70. Glycine betaine transport via proton symport, reversible
   H+ [extracellular space] + glycine betaine [extracellular space] <=> H+ [cytosol] + glycine betaine [cytosol]

71. sn-Glycerol 3-phosphate transport via ABC system, EC 3.6.3.20
   H2O [cytosol] + ATP [cytosol] + Glycerol 3-phosphate [extracellular space] => H+ [cytosol] + phosphate [cytosol] + ADP [cytosol] + Glycerol 3-phosphate [cytosol]
   Genes: 645462.11.peg.3396 or (645462.11.peg.737 or 645462.11.peg.3395)

72. Gly-Cys ABC transporter
   H2O [cytosol] + ATP [cytosol] + Gly-Cys [extracellular space] => H+ [cytosol] + phosphate [cytosol] + ADP [cytosol] + Gly-Cys [cytosol]
   Genes: (645462.11.peg.849 or 645462.11.peg.2667) or (645462.11.peg.848 or 645462.11.peg.2668) or (645462.11.peg.2666 or 645462.11.peg.850) or (645462.11.peg.2670 or 645462.11.peg.847)

73. Glycyl-L-glutamine transport via ABC system
   H2O [cytosol] + ATP [cytosol] + Glycyl-L-glutamine [extracellular space] => H+ [cytosol] + phosphate [cytosol] + ADP [cytosol] + Glycyl-L-glutamine [cytosol]
   Genes: (645462.11.peg.849 or 645462.11.peg.2667) or (645462.11.peg.848 or 645462.11.peg.2668) or (645462.11.peg.2666 or 645462.11.peg.850) or (645462.11.peg.2670 or 645462.11.peg.847)

74. Glycyl-L-glutamate transport via ABC system
   H2O [cytosol] + ATP [cytosol] + Glycyl-L-glutamate [extracellular space] => H+ [cytosol] + phosphate [cytosol] + ADP [cytosol] + Glycyl-L-glutamate [cytosol]
   Genes: (645462.11.peg.849 or 645462.11.peg.2667) or (645462.11.peg.848 or 645462.11.peg.2668) or (645462.11.peg.2666 or 645462.11.peg.850) or (645462.11.peg.2670 or 645462.11.peg.847)

75. transport of Glycylleucine by the apical PEPT1 amino acid transporters across the brush border cells of the enterocytes of the intestine and renal cells
   H+ [extracellular space] + Glycylleucine [extracellular space] => H+ [cytosol] + Glycylleucine [cytosol]
   Genes: (645462.11.peg.849 or 645462.11.peg.2667) or (645462.11.peg.848 or 645462.11.peg.2668) or (645462.11.peg.2666 or 645462.11.peg.850) or (645462.11.peg.2670 or 645462.11.peg.847)

76. Glycyl-L-methionine transport via ABC system
   H2O [cytosol] + ATP [cytosol] + Glycyl-L-methionine [extracellular space] => H+ [cytosol] + phosphate [cytosol] + ADP [cytosol] + Glycyl-L-methionine [cytosol]
   Genes: (645462.11.peg.849 or 645462.11.peg.2667) or (645462.11.peg.848 or 645462.11.peg.2668) or (645462.11.peg.2666 or 645462.11.peg.850) or (645462.11.peg.2670 or 645462.11.peg.847)

77. Glycyl-L-phenylalanine transport via ABC system
   H2O [cytosol] + ATP [cytosol] + Glycylphenylalanine [extracellular space] => H+ [cytosol] + phosphate [cytosol] + ADP [cytosol] + Glycylphenylalanine [cytosol]
   Genes: (645462.11.peg.849 or 645462.11.peg.2667) or (645462.11.peg.848 or 645462.11.peg.2668) or (645462.11.peg.2666 or 645462.11.peg.850) or (645462.11.peg.2670 or 645462.11.peg.847)

78. Glycyl-L-proline transport via ABC system
   H2O [cytosol] + ATP [cytosol] + Glycylproline [extracellular space] => H+ [cytosol] + phosphate [cytosol] + ADP [cytosol] + Glycylproline [cytosol]
   Genes: (645462.11.peg.849 or 645462.11.peg.2667) or (645462.11.peg.848 or 645462.11.peg.2668) or (645462.11.peg.2666 or 645462.11.peg.850) or (645462.11.peg.2670 or 645462.11.peg.847)